One subsystem of DrugDeletion (sysbiolux/ISB705MetabolicNetworkModeling), a genome-scale metabolic model of Homo sapiens: 24 reactions and 11 genes.

1. Palmitoyl Coenzyme A Desaturase (N-C16:0CoA -> N-C16:1CoA), EC 1.14.19.1
   Oxygen + H+ + NADH + Palmitoyl Coenzyme A (N-C16:0 Coenzyme A) -> 2 H2O + NAD+ + Palmitoleyl Coenzyme A  (cytosol)
   Genes: SCD
   Evidence: PMID 14967823
   Note: for homo sapiens, noted to actually be NADH-cyt b5, using NADH at present NJ

2. RE3241, EC 2.3.1.16
   H+ + Palmitoleyl Coenzyme A + Malonyl Coenzyme A -> CO2 + CoA + 3-Oxo-Cis-9-Octadecenoyl Coenzyme A  (cytosol)
   Genes: ELOVL4 or ELOVL6 or ELOVL5 or ELOVL2
   Evidence: PMID 10970790

3. RE3242, EC 2.3.1.16
   H+ + NADPH + 3-Oxo-Cis-9-Octadecenoyl Coenzyme A <-> NADP+ + 3(S)-Hydroxy-Cis-9-Octadecenoyl Coenzyme A  (cytosol)
   Evidence: PMID 10970790

4. Fatty Acyl Coenzyme A Desaturase (N-C18:2CoA -> N-C18:3CoA), EC 1.14.19.1
   Oxygen + H+ + NADH + Alpha-Linolenoyl Coenzyme A -> 2 H2O + NAD+ + Stearidonoyl Coenzyme A  (cytosol)
   Genes: FADS2
   Note: for homo sapiens, noted to actually be NADH-cyt b5, using NADH at present NJ

5. Fatty Acyl Coenzyme A Desaturase (N-C18:2CoA -> N-C18:3CoA), EC 1.14.99.25
   Oxygen + H+ + NADH + Linoleic Coenzyme A -> 2 H2O + NAD+ + Gamma-Linolenoyl Coenzyme A  (cytosol)
   Genes: FADS2 or FADS1
   Note: for homo sapiens, noted to actually be NADH-cyt b5, using NADH at present NJ

6. Fatty-Acyl Coenzyme A Elongation (N-C18:3CoA), EC 2.3.1.86
   Oxygen + 5 H+ + 4 NADPH + Gamma-Linolenoyl Coenzyme A + Malonyl Coenzyme A -> 3 H2O + 4 NADP+ + CO2 + CoA + Dihomo-Gamma-Linolenyl Coenzyme A  (cytosol)
   Genes: ELOVL4 or ELOVL6 or ELOVL5 or ELOVL2
   Evidence: PMID 11138005, 15189125
   Note: fatty acid elongation step NJ

7. Fatty Acyl Coenzyme A Desaturase (N-C20:3CoA -> N-C20:4CoA), EC 1.14.19.1
   Oxygen + H+ + NADH + Dihomo-Gamma-Linolenyl Coenzyme A -> 2 H2O + NAD+ + Arachidonoyl Coenzyme A  (cytosol)
   Genes: FADS1
   Note: for homo sapiens, noted to actually be NADH-cyt b5, using NADH at present NJ

8. Fatty Acyl Coenzyme A Desaturase (N-C20:4CoA -> N-C20:5CoA), EC 1.14.19.1
   Oxygen + H+ + NADH + (8Z,11Z,14Z,17Z)-Eicosatetraenoyl Coenzyme A -> 2 H2O + NAD+ + Eicosa-5,8,11,14,17-All-Cis-Pentaenoyl Coenzyme A  (cytosol)
   Genes: FADS1
   Note: for homo sapiens, noted to actually be NADH-cyt b5, using NADH at present NJ

9. Fatty Acyl Coenzyme A Desaturase (N-C22:4CoA -> N-C22:5CoA), EC 1.14.19.1
   H+ + NADH + Oxygen + Adrenoyl Coenzyme A -> NAD+ + 2 H2O + (4Z,7Z,10Z,13Z,16Z)-Docosapentaenoyl Coenzyme A  (peroxisome)

10. Fatty Acyl Coenzyme A Desaturase (N-C22:5CoA -> N-C22:6CoA), EC 1.14.19.1
   H+ + NADH + Oxygen + Docosa-7,10,13,16,19-All-Cis-Pentaenoyl Coenzyme A -> NAD+ + 2 H2O + Cervonyl Coenzyme A  (peroxisome)

11. Fatty Acyl Coenzyme A Desaturase (N-C24:5CoA -> N-C24:6CoA), EC 1.14.99.25
   Oxygen + H+ + NADH + (9Z,12Z,15Z,18Z,21Z)-Tetracosapentaenoyl Coenzyme A -> 2 H2O + NAD+ + Tetracosa-6,9,12,15,18,21-All-Cis-Hexaenoyl Coenzyme A  (cytosol)
   Genes: FADS2
   Note: for homo sapiens, noted to actually be NADH-cyt b5, using NADH at present NJ

12. Fatty-Acyl Coenzyme A Synthase (N-C12:0CoA), EC 2.3.1.86
   3 H+ + 2 NADPH + Malonyl Coenzyme A + Decanoyl Coenzyme A (N-C10:0 Coenzyme A) -> H2O + 2 NADP+ + CO2 + CoA + Lauroyl Coenzyme A  (cytosol)
   Genes: (FASN) or (FASN and ELOVL6) and (ELOVL5) and (ELOVL2)
   Evidence: PMID 11756679, 15507492

13. Fatty-Acyl Coenzyme A Synthase (N-C14:0CoA), EC 2.3.1.86
   3 H+ + 2 NADPH + Malonyl Coenzyme A + Lauroyl Coenzyme A -> H2O + 2 NADP+ + CO2 + CoA + Myristoyl Coenzyme A  (cytosol)
   Genes: (FASN) or (FASN and ELOVL6) and (ELOVL5) and (ELOVL2)
   Evidence: PMID 11756679, 15507492, 2669958

14. Desaturation of Myristic Acid to 9-Tetradecenoic Acid, EC 1.14.19.1
   Oxygen + H+ + NADH + Myristoyl Coenzyme A -> 2 H2O + NAD+ + Tetradecenoyl Coenzyme A (N-C14:1)  (cytosol)
   Genes: FADS2
   Evidence: PMID 10393134
   Note: GPR taken from Recon. Occurs in natural fats, e.g. Cottonseed oil Myristoleic acid is a monounsaturated fatty acid that represent approximately 0.3 - 0.7% of the total fatty acid composition of adipose tissue triacylglycerol in human. (PMID 10393134)

15. Fatty-Acyl Coenzyme A Synthase (N-C18:0CoA), EC 2.3.1.86
   3 H+ + 2 NADPH + Palmitoyl Coenzyme A (N-C16:0 Coenzyme A) + Malonyl Coenzyme A -> H2O + 2 NADP+ + CO2 + CoA + Stearoyl Coenzyme A (N-C18:0 Coenzyme A)  (cytosol)
   Genes: (FASN) or (FASN and ELOVL6) and (ELOVL5) and (ELOVL2)
   Evidence: PMID 11756679, 15507492, 2669958

16. Stearoyl Coenzyme A Desaturase (N-C18:0CoA -> N-C18:1CoA), EC 1.14.19.1
   Oxygen + H+ + NADH + Stearoyl Coenzyme A (N-C18:0 Coenzyme A) -> 2 H2O + NAD+ + Octadecenoyl Coenzyme A (N-C18:1 Coenzyme A)  (cytosol)
   Genes: SCD
   Evidence: PMID 14967823
   Note: for homo sapiens, noted to actually be NADH-cyt b5, using NADH at present NJ

17. Fatty Acyl Coenzyme A Desaturase (N-C18:1CoA -> N-C18:2CoA), EC 1.14.99.25
   Oxygen + H+ + NADH + Octadecenoyl Coenzyme A (N-C18:1 Coenzyme A) -> 2 H2O + NAD+ + (6Z,9Z)-Octadecadienoyl Coenzyme A  (cytosol)
   Genes: FADS2
   Note: for homo sapiens, noted to actually be NADH-cyt b5, using NADH at present NJ

18. RE3244, EC 5.1.99.4
   H+ + NADPH + Trans,Cis-2,9-Octadecadienoyl Coenzyme A <-> NADP+ + Octadecenoyl Coenzyme A (N-C18:1 Coenzyme A)  (cytosol)
   Evidence: PMID 10970790
   Note: IT - fixed proton

19. Stearoyl Coenzyme A Desaturase (N-C18:0CoA -> N-C18:1CoA), EC 1.14.19.1
   Oxygen + H+ + NADH + Stearoyl Coenzyme A (N-C18:0 Coenzyme A) -> 2 H2O + NAD+ + 11-Octadecenoyl Coenzyme A  (cytosol)
   Genes: SCD
   Evidence: PMID 14967823
   Note: for homo sapiens, noted to actually be NADH-cyt b5, using NADH at present NJ

20. Stearoyl Coenzyme A Desaturase (N-C18:0CoA -> N-C18:1CoA), EC 1.14.19.1
   Oxygen + H+ + NADH + Stearoyl Coenzyme A (N-C18:0 Coenzyme A) -> 2 H2O + NAD+ + (2E)-Octadecenoyl Coenzyme A  (cytosol)
   Genes: SCD
   Evidence: PMID 14967823
   Note: for homo sapiens, noted to actually be NADH-cyt b5, using NADH at present NJ

21. Fatty Acyl Coenzyme A Desaturase (N-C18:1CoA -> N-C18:2CoA), EC 1.14.99.25
   Oxygen + H+ + NADH + (2E)-Octadecenoyl Coenzyme A -> 2 H2O + NAD+ + (6Z,9Z)-Octadecadienoyl Coenzyme A  (cytosol)
   Genes: FADS2
   Note: for homo sapiens, noted to actually be NADH-cyt b5, using NADH at present NJ

22. B-Ketoacyl Synthetase (Palmitate, N-C16:0), EC 2.3.1.85
   20 H+ + 14 NADPH + Acetyl Coenzyme A + 7 Malonyl Coenzyme A -> 6 H2O + 14 NADP+ + 7 CO2 + 8 CoA + Hexadecanoate (N-C16:0)  (cytosol)
   Genes: (FASN) or (FASN and ELOVL6) and (ELOVL5) and (ELOVL2)
   Evidence: PMID 11756679, 15507492, 2669958

23. Fas180, EC 2.7.1.91
   3 H+ + 2 NADPH + Hexadecanoate (N-C16:0) + Malonyl Coenzyme A -> H2O + 2 NADP+ + CO2 + CoA + Octadecanoate (N-C18:0)  (cytosol)
   Evidence: PMID 22041191
   Note: taken from adipocyte model

24. Palmitoyl Coenzyme A Hydrolase, EC 3.1.2.2
   H2O + Tetracosanoyl Coenzyme A <-> H+ + CoA + Lignocerate  (cytosol)
   Genes: ACOT6 or ACOT1 or BAAT
   Evidence: PMID 10092594, 10578051, 16103133, 16940157, 9153233

Genes: SCD, FADS2, FADS1, ELOVL4, ELOVL6, ELOVL5, ELOVL2, FASN, ACOT6, ACOT1, BAAT

Subsystem: Fatty acid synthesis